One subsystem of Path2Models BMID000000140987, a genome-scale metabolic model of Staphylococcus aureus subsp. aureus VC40: 2 reactions and 3 genes.
The model assigns no subsystems; reactions are grouped by the KEGG pathway of their KEGG reaction, so a group may be only a fragment of its pathway. Arrows are two-way because the pipeline did not curate directions.

1. acetyl-CoA:acetoacetyl-CoA C-acetyltransferase (thioester-hydrolysing, carboxymethyl-forming), EC 2.3.3.10, 4.1.3.5
   H(+) + CoA + (3S)-3-hydroxy-3-methylglutaryl-CoA(5-) <=> acetoacetyl-CoA(4-) + H2O + acetyl-CoA(4-)  (intracellular)
   Genes: SAVC_11610
   KEGG R01978

2. Acetyl-CoA:acetyl-CoA C-acetyltransferase, EC 2.3.1.16, 2.3.1.9
   CoA + acetoacetyl-CoA(4-) <=> 2 acetyl-CoA(4-)  (intracellular)
   Genes: SAVC_01520 or SAVC_02465
   KEGG R00238

Genes: SAVC_01520, SAVC_02465, SAVC_11610

Subsystem: Synthesis and degradation of ketone bodies